Shewanella_SEED_model (YongNie-PKU/GSMM-models): Isoquinoline alkaloid biosynthesis
Organism: an organism or community that the file does not name
4 reactions and 2 genes.
The model file names no subsystems; reactions are grouped by the subsystem or pathway that their identifiers have in BiGG, VMH, KEGG or MetaCyc, so a group may be only a fragment of its pathway.

reaction | equation | compartment | EC | gene rule | PMID
rxn03208_c0: S-adenosyl-L-methionine:(S)-coclaurine-N-methyltransferase | S-Adenosyl-L-methionine + (S)-Coclaurine <=> S-Adenosyl-homocysteine + H+ + (S)-N-Methylcoclaurine | cytosol_0 | 2.1.1.115, 2.1.1.140 | ABI38845.1 | -
rxn02642_c0: (S)-Tetrahydrocolumbamine:oxigen oxidoreductase | 2 O2 + H+ + Isocorypalmine <=> 2 H2O2 + Columbamine | cytosol_0 | 1.3.3.8 | ABI38757.1 | -
rxn13952_c0: tetrahydropalmatine:oxygen oxidoreductase | 2 O2 + H+ + Tetrahydropalmatine <=> 2 H2O2 + Palmatine | cytosol_0 | 1.3.3.8 | ABI38757.1 | -
rxn02067_c0: (S)-Tetrahydroberberine:oxigen oxidoreductase | 2 O2 + H+ + (S)-Canadine <=> 2 H2O2 + Berberine | cytosol_0 | 1.3.3.8 | ABI38757.1 | -

Genes: ABI38845.1, ABI38757.1